One subsystem of AGORA2 Escherichia coli KTE54, a genome-scale metabolic model of Escherichia coli KTE54, version 2.01: 39 reactions and 37 genes.

1. R07384
   CMP + 2 H+ + Plasmenylethanolamine <-> 1-Alkenyl-2-acylglycerol + CDP-ethanolamine(1-)  (cytosol)
   Genes: A1SG_RS15240 or WP_000964122.1

2. Ethanolamine ammonia-lyase, EC 4.3.1.7
   Ethanolamine -> Acetaldehyde + Ammonium  (cytosol)
   Genes: (A1SG_RS04130 or WP_000769961.1) or (WP_000372321.1 or A1SG_RS04135) or (A1SG_RS10035 or WP_000423742.1)

3. Ethanolamine phosphorylase, EC 4.99.1.-
   Ethanolamine + phosphate -> (2-Aminoethyl)phosphonate + Hydrogen peroxide  (cytosol)
   Genes: A1SG_RS20920

4. glucosamine-1-phosphate N-acetyltransferase, EC 2.3.1.157
   Acetyl-CoA + D-Glucosamine 1-phosphate -> N-Acetyl-D-glucosamine 1-phosphate + CoA + H+  (cytosol)
   Genes: 1182661.3.585_5_4.peg

5. glutamine synthetase (uaaAgld), EC 6.3.1.2
   ATP + Ammonium + Undecaprenyl-diphospho-N-acetylmuramoyl-(N-acetylglucosamine)-L-alanyl-D-glutamyl-L-lysyl-D-alanyl-D-alanine -> ADP + H+ + phosphate + Undecaprenyl-diphospho-N-acetylmuramoyl-(N-acetylglucosamine)-L-alanyl-D-glutaminyl-L-lysyl-D-alanyl-D-alanine  (cytosol)
   Genes: A1SG_RS18215

6. 3-hydroxybutyryl-CoA dehydrogenase, EC 1.1.1.157
   3-hydroxyadipyl-CoA + NAD+ -> 2 H+ + NADH + 3-Oxoadipyl-CoA  (cytosol)

7. Hexadecanoyl(palmitoyl)-glycerol-3-phosphate O-acyltransferase
   Glycerol 3-phosphate + fa6coa,Iso-C16:0 CoA Isohexadecanoyl-CoA <-> 1-hexadecanoyl-sn-glycerol 3-phosphate + CoA  (cytosol)
   Genes: (A1SG_RS17325 or WP_001272796.1) or (A1SG_RS10240 and A1SG_RS00995)

8. phosphoglucosamine mutase, EC 5.4.2.10
   D-Glucosamine 1-phosphate <-> D-Glucosamine 6-phosphate  (cytosol)
   Genes: 1182661.3.4455_3.peg

9. Stearoyl-glycerol-3-phosphate O-acyltransferase
   Glycerol 3-phosphate + Stearoyl-CoA (n-C18:0CoA) -> 1-octadecanoyl-sn-glycerol 3-phosphate + CoA  (cytosol)
   Genes: (WP_001272796.1 or A1SG_RS17325) or (A1SG_RS00995 and A1SG_RS10240)

10. Tetradecanoyl-CoA(myristoyl)-glycerol-3-phosphate O-acyltransferase
   Glycerol 3-phosphate + Tetradecanoyl-CoA (n-C14:0CoA) <-> 1-tetradecanoyl-sn-glycerol 3-phosphate + CoA  (cytosol)
   Genes: (WP_001272796.1 or A1SG_RS17325) or (A1SG_RS00995 and A1SG_RS10240)

11. dTDP-4-amino-4,6-dideoxy-D-glucose transaminase, EC 2.6.1.59
   dTDP-4-dehydro-6-deoxy-alpha-D-glucose(2-) + L-glutamate -> 2-Oxoglutarate + dTDP-4-amino-4,6-dideoxy-D-galactose  (cytosol)
   Genes: A1SG_RS18595

12. dTDP-4-amino-4,6-dideoxy-D-glucose acetyltransferase, EC 2.3.1.210
   Acetyl-CoA + dTDP-4-amino-4,6-dideoxy-D-galactose -> CoA + dTDP-4-acetamido-4,6-dideoxy-D-galactose + H+  (cytosol)
   Genes: A1SG_RS18600

13. DTDP-4-Dehydrorhamnose 3, 5-Epimerase, EC 5.1.3.13
   dTDP-4-dehydro-6-deoxy-alpha-D-glucose(2-) -> dTDP-4-dehydro-6-deoxy-L-mannose(2-)  (cytosol)

14. myristoyl-lipoteichoic acid synthesis (n=24), linked, N-acetylglucosamine substituted, EC 2.7.8.-
   Myristoyllipoteichoic acid (n=24), linked, unsubstituted + 24 UDP-N-acetyl-alpha-D-glucosamine(2-) <-> 24 H+ + Myristoyllipoteichoic acid (n=24), linked, N-acetyl-D-glucosamine + 24 UDP  (cytosol)
   Genes: A1SG_RS18630

15. palmitoyl-lipoteichoic acid synthesis (n=24), linked, N-acetylglucosamine substituted, EC 2.7.8.-
   Palmitoyllipoteichoic acid (n=24), linked, unsubstituted + 24 UDP-N-acetyl-alpha-D-glucosamine(2-) <-> 24 H+ + Palmitoyllipoteichoic acid (n=24), linked, N-acetyl-D-glucosamine + 24 UDP  (cytosol)
   Genes: A1SG_RS18630

16. stearoyl-lipoteichoic acid synthesis (n=24), linked, N-acetylglucosamine substituted, EC 2.7.8.-
   Stearoyllipoteichoic acid (n=24), linked, unsubstituted + 24 UDP-N-acetyl-alpha-D-glucosamine(2-) <-> 24 H+ + Stearoyllipoteichoic acid (n=24), linked, N-acetyl-D-glucosamine + 24 UDP  (cytosol)
   Genes: A1SG_RS18630

17. anteisopentadecanoyl-lipoteichoic acid synthesis (n=24), linked, N-acetylglucosamine substituted, EC 2.7.8.-
   Anteisopentadecanoyllipoteichoic acid (n=24), linked, unsubstituted + 24 UDP-N-acetyl-alpha-D-glucosamine(2-) <-> Anteisopentadecanoyllipoteichoic acid (n=24), linked, N-acetyl-D-glucosamine + 24 H+ + 24 UDP  (cytosol)
   Genes: A1SG_RS18630

18. anteisoheptadecanoyl-lipoteichoic acid synthesis (n=24), linked, N-acetylglucosamine substituted, EC 2.7.8.-
   Anteisoheptadecanoyllipoteichoic acid (n=24), linked, unsubstituted + 24 UDP-N-acetyl-alpha-D-glucosamine(2-) <-> Anteisoheptadecanoyllipoteichoic acid (n=24), linked, N-acetyl-D-glucosamine + 24 H+ + 24 UDP  (cytosol)
   Genes: A1SG_RS18630

19. isotetradecanoyl-lipoteichoic acid synthesis (n=24), linked, N-acetylglucosamine substituted, EC 2.7.8.-
   Isotetradecanoyllipoteichoic acid (n=24), linked, unsubstituted + 24 UDP-N-acetyl-alpha-D-glucosamine(2-) <-> 24 H+ + Isotetradecanoyllipoteichoic acid (n=24), linked, N-acetyl-D-glucosamine + 24 UDP  (cytosol)
   Genes: A1SG_RS18630

20. isopentadecanoyl-lipoteichoic acid synthesis (n=24), linked, N-acetylglucosamine substituted, EC 2.7.8.-
   Isopentadecanoyllipoteichoic acid (n=24), linked, unsubstituted + 24 UDP-N-acetyl-alpha-D-glucosamine(2-) <-> 24 H+ + Isopentadecanoyllipoteichoic acid (n=24), linked, N-acetyl-D-glucosamine + 24 UDP  (cytosol)
   Genes: A1SG_RS18630

21. isohexadecanoyl-lipoteichoic acid synthesis (n=24), linked, N-acetylglucosamine substituted, EC 2.7.8.-
   Isohexadecanoyllipoteichoic acid (n=24), linked, unsubstituted + 24 UDP-N-acetyl-alpha-D-glucosamine(2-) <-> 24 H+ + Isohexadecanoyllipoteichoic acid (n=24), linked, N-acetyl-D-glucosamine + 24 UDP  (cytosol)
   Genes: A1SG_RS18630

22. isoheptadecanoyl-lipoteichoic acid synthesis (n=24), linked, N-acetylglucosamine substituted, EC 2.7.8.-
   Isoheptadecanoyllipoteichoic acid (n=24), linked, unsubstituted + 24 UDP-N-acetyl-alpha-D-glucosamine(2-) <-> 24 H+ + Isoheptadecanoyllipoteichoic acid (n=24), linked, N-acetyl-D-glucosamine + 24 UDP  (cytosol)
   Genes: A1SG_RS18630

23. UDP-N-acetylenolpyruvoylglucosamine reductase, EC 1.1.1.158
   H+ + NADPH + UDP-N-acetyl-3-O-(1-carboxyvinyl)-D-glucosamine -> NADP+ + UDP-N-acetylmuramate  (cytosol)
   Genes: A1SG_RS17690 or WP_001016652.1

24. UDP-N-acetylmuramoyl-L-alanine synthetase, EC 6.3.2.8
   L-alanine + ATP + UDP-N-acetylmuramate -> ADP + H+ + phosphate + UDP-N-acetylmuramoyl-L-alanine  (cytosol)
   Genes: A1SG_RS15220 or (WP_000044833.1 or WP_000919226.1)

25. UDP-N-acetylmuramoyl-L-alanyl-D-glutamate synthetase, EC 6.3.2.9
   ATP + D-Glutamate + UDP-N-acetylmuramoyl-L-alanine -> ADP + H+ + phosphate + UDP-N-acetylmuramoyl-L-alanyl-D-glutamate  (cytosol)
   Genes: A1SG_RS15235

26. UDP-N-acetylmuramoyl-L-alanyl-D-glutamate:L-lysine ligase
   ATP + L-lysine + UDP-N-acetylmuramoyl-L-alanyl-D-glutamate <-> ADP + H+ + phosphate + UDP-N-acetylmuramoyl-L-alanyl-alpha-D-glutamyl-L-lysine  (cytosol)
   Genes: A1SG_RS01885 or WP_000192751.1

27. UDP-N-acetylmuramoyl-L-alanyl-D-glutamyl-meso-2,6-diaminopimelate synthetase, EC 6.3.2.13
   meso-2,6-Diaminoheptanedioate + ATP + UDP-N-acetylmuramoyl-L-alanyl-D-glutamate -> ADP + H+ + phosphate + UDP-N-acetylmuramoyl-L-alanyl-D-gamma-glutamyl-meso-2,6-diaminopimelate  (cytosol)
   Genes: A1SG_RS15250

28. UDP-N-acetylmuramoyl-L-alanyl-D-glutamyl-meso-2,6-diaminopimeloyl-D-alanyl-D-alanine synthetase, EC 6.3.2.15
   D-Alanyl-D-alanine + ATP + UDP-N-acetylmuramoyl-L-alanyl-D-gamma-glutamyl-meso-2,6-diaminopimelate -> ADP + H+ + phosphate + UDP-N-acetylmuramoyl-L-alanyl-D-glutamyl-meso-2,6-diaminopimeloyl-D-alanyl-D-alanine  (cytosol)

29. phospho-N-acetylmuramoyl-pentapeptide-transferase (meso-2,6-diaminopimelate), EC 2.7.8.13
   Undecaprenyl phosphate + UDP-N-acetylmuramoyl-L-alanyl-D-glutamyl-meso-2,6-diaminopimeloyl-D-alanyl-D-alanine -> Undecaprenyl-diphospho-N-acetylmuramoyl-L-alanyl-D-glutamyl-meso-2,6-diaminopimeloyl-D-alanyl-D-alanine + UMP  (cytosol)
   Genes: WP_000964122.1 or A1SG_RS15240

30. UDP-N-acetylglucosamine-N-acetylmuramyl-(pentapeptide)pyrophosphoryl-undecaprenol N-acetylglucosamine transferase, EC 2.4.1.227
   UDP-N-acetyl-alpha-D-glucosamine(2-) + Undecaprenyl-diphospho-N-acetylmuramoyl-L-alanyl-D-glutamyl-meso-2,6-diaminopimeloyl-D-alanyl-D-alanine -> H+ + Undecaprenyl-diphospho-N-acetylmuramoyl-(N-acetylglucosamine)-L-ala-D-glu-meso-2,6-diaminopimeloyl-D-ala-D-ala + UDP  (cytosol)
   Genes: WP_000016559.1 or A1SG_RS15225

31. glutamine synthetase (uaagmda), EC 6.3.1.2
   ATP + Ammonium + Undecaprenyl-diphospho-N-acetylmuramoyl-(N-acetylglucosamine)-L-ala-D-glu-meso-2,6-diaminopimeloyl-D-ala-D-ala -> ADP + H+ + phosphate + Undecaprenyl-diphospho-N-acetylmuramoyl-(N-acetylglucosamine)-L-alanyl-D-glutaminyl-meso-2,6-diaminopimeloyl-D-alanyl-D-alanine  (cytosol)
   Genes: A1SG_RS18215

32. Peptidoglycan subunit synthesis
   Peptidoglycan polymer (n-1 subunits) + H+ + Undecaprenyl-diphospho-N-acetylmuramoyl-(N-acetylglucosamine)-L-ala-D-glu-meso-2,6-diaminopimeloyl-D-ala-D-ala -> Peptidoglycan polymer (n subunits) + CO2 + Undecaprenyl diphosphate  (cytosol)
   Genes: A1SG_RS20810 or A1SG_RS14940

33. undecaprenyl-diphosphatase, EC 3.6.1.27
   H2O + Undecaprenyl diphosphate -> H+ + phosphate + Undecaprenyl phosphate  (cytosol)
   Genes: A1SG_RS01005 or WP_001305111.1 or WP_001309379.1

34. UDP-N-acetylglucosamine:undecaprenylphosphate N-acetylglucosamine -1-phosphate transferase, EC 2.7.8.33
   UDP-N-acetyl-alpha-D-glucosamine(2-) + Undecaprenyl phosphate -> UMP + Undecaprenyl diphospho N-acetyl-glucosamine  (cytosol)
   Genes: A1SG_RS18630

35. phospho-N-acetylmuramoyl-pentapeptide-transferase (gamma-glutamate), EC 2.7.8.13
   UDP-N-acetylmuramoyl-L-alanyl-gamma-D-glutamyl-L-lysyl-D-alanyl-D-alanine + Undecaprenyl phosphate -> Undecaprenyl-diphospho-N-acetylmuramoyl-L-alanyl-gamma-D-glutamyl-L-lysyl-D-alanyl-D-alanine + UMP  (cytosol)
   Genes: WP_000964122.1 or A1SG_RS15240

36. UDP-N-acetylglucosamine-N-acetylmuramyl-(pentapeptide)pyrophosphoryl-undecaprenol N-acetylglucosamine transferase, EC 2.4.1.227
   Undecaprenyl-diphospho-N-acetylmuramoyl-L-alanyl-gamma-D-glutamyl-L-lysyl-D-alanyl-D-alanine + UDP-N-acetyl-alpha-D-glucosamine(2-) -> H+ + Undecaprenyl-diphospho-N-acetylmuramoyl-(N-acetylglucosamine)-L-alanyl-gamma-D-glutamyl-L-lysyl-D-alanyl-D-alanine + UDP  (cytosol)
   Genes: WP_000016559.1 or A1SG_RS15225

37. glutamine synthetase (uaaGgla), EC 6.3.1.2
   ATP + Ammonium + Undecaprenyl-diphospho-N-acetylmuramoyl-(N-acetylglucosamine)-L-alanyl-gamma-D-glutamyl-L-lysyl-D-alanyl-D-alanine -> ADP + H+ + phosphate + Undecaprenyl-diphospho-N-acetylmuramoyl-(N-acetylglucosamine)-L-alanyl-D-isoglutaminyl-L-lysyl-D-alanyl-D-alanine  (cytosol)
   Genes: A1SG_RS18215

38. Undecaprenyl diphosphate synthase, EC 2.5.1.31
   Farnesyl diphosphate + 8 Isopentenyl diphosphate -> 8 Diphosphate + Undecaprenyl diphosphate  (cytosol)
   Genes: A1SG_RS14825

39. URFGTT, EC 2.1.1.-
   2-Octaprenyl-6-methoxy-1,4-benzoquinone + S-Adenosyl-L-methionine -> 2-Octaprenyl-3-methyl-6-methoxy-1,4-benzoquinone + S-Adenosyl-L-homocysteine + H+  (cytosol)
   Genes: 1182661.3.676_13.peg

Genes: A1SG_RS18630, A1SG_RS01885, WP_000192751.1, A1SG_RS15240, WP_000964122.1, A1SG_RS04130, WP_000769961.1, WP_000372321.1, A1SG_RS04135, A1SG_RS10035, WP_000423742.1, A1SG_RS20920, 1182661.3.585_5_4.peg, A1SG_RS18215, A1SG_RS17325, WP_001272796.1, A1SG_RS10240, A1SG_RS00995, A1SG_RS20810, A1SG_RS14940, 1182661.3.4455_3.peg, A1SG_RS18600, A1SG_RS18595, A1SG_RS15250, WP_000016559.1, A1SG_RS15225, A1SG_RS15235, A1SG_RS15220, WP_000044833.1, WP_000919226.1, A1SG_RS17690, WP_001016652.1, A1SG_RS01005, WP_001305111.1, WP_001309379.1, A1SG_RS14825, 1182661.3.676_13.peg

Subsystem: Cell wall biosynthesis